Tryptophan metabolism in Clostridium botulinum (strain 230613 / Type F)
Subsystem of Path2Models BMID000000142743, a genome-scale metabolic model of Clostridium botulinum (strain 230613 / Type F). It holds 7 reactions and 4 genes.
The model assigns no subsystems; reactions are grouped by the KEGG pathway of their KEGG reaction, so a group may be only a fragment of its pathway. Arrows are two-way because the pipeline did not curate directions.

- CoA + acetoacetyl-CoA(4-) <=> 2 acetyl-CoA(4-) in the intracellular. Acetyl-CoA:acetyl-CoA C-acetyltransferase (EC 2.3.1.16, 2.3.1.9), encoded by CBF_3331.
- H2O + 5-hydroxykynurenamine + dioxygen <=> NH4(+) + H2O + hydrogen peroxide + quinoline-4,6-diol in the intracellular. 5-Hydroxykynurenamine:oxygen oxidoreductase(deaminating)(flavin-containing) (EC 1.4.3.4), encoded by CBF_1253.
- dioxygen + 3-Hydroxykynurenamine <=> NH4(+) + hydrogen peroxide + quinoline-4,8-diol in the intracellular. 3-Hydroxykynurenamine:oxygen oxidoreductase(deaminating)(flavin-containing) (EC 1.4.3.4), encoded by CBF_1253.
- H(+) + H2O + serotonin + dioxygen <=> H(+) + (5-hydroxyindol-3-yl)acetaldehyde + NH4(+) + hydrogen peroxide in the intracellular. 5-Hydroxytryptamine:oxygen oxidoreductase(deaminating)(flavin-containing) (EC 1.4.3.21, 1.4.3.22, 1.4.3.4), encoded by CBF_1253.
- H(+) + H2O + dioxygen + tryptaminium <=> H(+) + NH4(+) + hydrogen peroxide + indole-3-acetaldehyde in the intracellular. Tryptamine:oxygen oxidoreductase(deaminating) (EC 1.4.3.21, 1.4.3.22, 1.4.3.4), encoded by CBF_1253.
- H2O + crotonoyl-CoA(4-) <=> (S)-3-hydroxybutanoyl-CoA(4-) in the intracellular. (S)-3-Hydroxybutanoyl-CoA hydro-lyase (EC 4.2.1.-, 4.2.1.116, 4.2.1.17, 4.2.1.55), encoded by CBF_3333.
- H(+) + NADH(2-) + acetoacetyl-CoA(4-) <=> (S)-3-hydroxybutanoyl-CoA(4-) + NAD(+) in the intracellular. (S)-3-Hydroxybutanoyl-CoA:NAD+ oxidoreductase (EC 1.1.1.157, 1.1.1.211, 1.1.1.35), encoded by CBF_3332.

Genes: CBF_3331, CBF_1253, CBF_3333, CBF_3332